C_beijerinckii_13821 (DriesClose/Validation-PaRMMoSaHN): stachyose degradation
Organism: an organism or community that the file does not name
39 reactions and 9 genes.

1. UDP-N-acetyl-D-glucosamine 4-epimerase, EC 5.1.3.2
   UDP-N-acetylglucosamine <-> UDP-N-acetyl-D-galactosamine  (cytosol)
   Genes: EGBHEG_07370 or EGBHEG_09190 or EGBHEG_19010

2. Galactosylglycerol galactohydrolase, EC 3.2.1.22
   H2O + Galactosylglycerol -> Glycerol + Galactose  (cytosol)
   Genes: EGBHEG_09445

3. ATP:D-galactose 1-phosphotransferase, EC 2.7.1.6
   ATP + Galactose -> H+ + ADP + D-Galactose 1-phosphate  (cytosol)
   Genes: EGBHEG_09195

4. UTP:alpha-D-galactose-1-phosphate uridylyltransferase, EC 2.7.7.64, 2.7.7.10
   UTP + D-Galactose 1-phosphate <-> PPi + UDP-galactose  (cytosol)
   Genes: EGBHEG_10740

5. UDPglucose 4-epimerase, EC 5.1.3.2
   UDP-glucose <-> UDP-galactose  (cytosol)
   Genes: EGBHEG_07370 or EGBHEG_09190

6. UDPglucose:alpha-D-galactose-1-phosphate uridylyltransferase, EC 2.7.7.12
   UDP-glucose + D-Galactose 1-phosphate <-> Glucose-1-phosphate + UDP-galactose  (cytosol)
   Genes: EGBHEG_09185

7. UTP:alpha-D-glucose-1-phosphate uridylyltransferase, EC 2.7.7.64, 2.7.7.9
   UTP + Glucose-1-phosphate <-> PPi + UDP-glucose  (cytosol)
   Genes: EGBHEG_08060 or EGBHEG_22175

8. 3-O-alpha-D-Galactosyl-1D-myo-inositol galactohydrolase, EC 3.2.1.22
   H2O + Galactinol -> Galactose + L-Inositol  (cytosol)
   Genes: EGBHEG_09445

9. Epimelibiose galactohydrolase, EC 3.2.1.22
   H2O + Epimelibiose -> Galactose + D-Mannose  (cytosol)
   Genes: EGBHEG_09445

10. Melibiitol galactohydrolase, EC 3.2.1.22
   H2O + Melibiitol -> Sorbitol + Galactose  (cytosol)
   Genes: EGBHEG_09445

11. dTDPglucose 4-epimerase, EC 5.1.3.2
   dTDPglucose <-> dTDP-galactose  (cytosol)
   Genes: EGBHEG_07370 or EGBHEG_09190

12. a-galactosidase (stachyose), EC 3.2.1.22
   H2O + Stachyose -> Melitose + Galactose  (cytosol)
   Genes: EGBHEG_09445

13. Raffinose galactohydrolase, EC 3.2.1.22
   H2O + Melitose -> Sucrose + Galactose  (cytosol)
   Genes: EGBHEG_09445

14. Raffinose galactohydrolase, EC 3.2.1.22
   H2O + Melitose -> Sucrose + beta D-Galactose  (cytosol)
   Genes: EGBHEG_09445

15. ATP:D-galactose 1-phosphotransferase, EC 2.7.1.6
   ATP + beta D-Galactose -> H+ + ADP + D-Galactose 1-phosphate  (cytosol)
   Genes: EGBHEG_09195

16. Raffinose galactohydrolase, EC 3.2.1.22
   H2O + Melitose -> Sucrose + alpha-D-Galactose  (cytosol)
   Genes: EGBHEG_09445

17. ATP:D-galactose 1-phosphotransferase, EC 2.7.1.6
   ATP + alpha-D-Galactose -> H+ + ADP + D-Galactose 1-phosphate  (cytosol)
   Genes: EGBHEG_09195

18. alpha-galactosidase, putative / melibiase, putative / alpha-D-galactoside galactohydrolase, putative, EC 3.2.1.22
   H2O + Digalactosylceramide <-> Galactose + Cerebroside  (cytosol)
   Genes: EGBHEG_09445

19. alpha-galactosidase, putative / melibiase, putative / alpha-D-galactoside galactohydrolase, putative, EC 3.2.1.22
   H2O + DGDG <-> Galactose + MGDG  (cytosol)
   Genes: EGBHEG_09445

20. rxn03838, EC 3.2.1.22
   H2O + Manninotriose -> Galactose + Melibiose  (cytosol)
   Genes: EGBHEG_09445

21. melibiose galactohydrolase, EC 3.2.1.22
   H2O + Melibiose -> D-Glucose + Galactose  (cytosol)
   Genes: EGBHEG_09445

22. alpha-D-galactosidase, EC 3.2.1.22
   H2O + Melibiose -> beta-D-Glucose + alpha-D-Galactose  (cytosol)
   Genes: EGBHEG_09445

23. melibiose galactohydrolase, EC 3.2.1.22
   H2O + Melibiose -> ALPHA-D-GLUCOSE + alpha-D-Galactose  (cytosol)
   Genes: EGBHEG_09445

24. Digalactosylceramide galactohydrolase, EC 3.2.1.22
   H2O + Digalactosylceramide -> Galactose + Cerebroside  (cytosol)
   Genes: EGBHEG_09445

25. Digalactosyl-diacylglycerol galactohydrolase, EC 3.2.1.22
   H2O + DGDG -> Galactose + MGDG  (cytosol)
   Genes: EGBHEG_09445

26. Galactosylglycerol galactohydrolase, EC 3.2.1.22
   H2O + Galactosylglycerol -> Glycerol + beta D-Galactose  (cytosol)
   Genes: EGBHEG_09445

27. Galactosylglycerol galactohydrolase, EC 3.2.1.22
   H2O + Galactosylglycerol -> Glycerol + alpha-D-Galactose  (cytosol)
   Genes: EGBHEG_09445

28. 1-alpha-D-Galactosyl-myo-inositol galactohydrolase, EC 3.2.1.22
   H2O + Galactinol -> L-Inositol + beta D-Galactose  (cytosol)
   Genes: EGBHEG_09445

29. 1-alpha-D-Galactosyl-myo-inositol galactohydrolase, EC 3.2.1.22
   H2O + Galactinol -> L-Inositol + alpha-D-Galactose  (cytosol)
   Genes: EGBHEG_09445

30. Epimelibiose galactohydrolase, EC 3.2.1.22
   H2O + Epimelibiose -> alpha-D-Galactose + ALPHA-D-MANNOSE  (cytosol)
   Genes: EGBHEG_09445

31. Melibiitol galactohydrolase, EC 3.2.1.22
   H2O + Melibiitol -> Sorbitol + beta D-Galactose  (cytosol)
   Genes: EGBHEG_09445

32. Melibiitol galactohydrolase, EC 3.2.1.22
   H2O + Melibiitol -> Sorbitol + alpha-D-Galactose  (cytosol)
   Genes: EGBHEG_09445

33. R03634, EC 3.2.1.22
   H2O + Stachyose -> Melitose + beta D-Galactose  (cytosol)
   Genes: EGBHEG_09445

34. R03634, EC 3.2.1.22
   H2O + Stachyose -> Melitose + alpha-D-Galactose  (cytosol)
   Genes: EGBHEG_09445

35. Digalactosylceramide galactohydrolase, EC 3.2.1.22
   H2O + Digalactosylceramide -> beta D-Galactose + Cerebroside  (cytosol)
   Genes: EGBHEG_09445

36. Digalactosylceramide galactohydrolase, EC 3.2.1.22
   H2O + Digalactosylceramide -> Cerebroside + alpha-D-Galactose  (cytosol)
   Genes: EGBHEG_09445

37. Digalactosyl-diacylglycerol galactohydrolase, EC 3.2.1.22
   H2O + 2,3-Di-O-acyl-1-O-(6-O-alpha-D-galactosyl-beta-D-galactosyl)-D- glycerol -> beta D-Galactose + MGDG  (cytosol)
   Genes: EGBHEG_09445

38. Digalactosyl-diacylglycerol galactohydrolase, EC 3.2.1.22
   H2O + 2,3-Di-O-acyl-1-O-(6-O-alpha-D-galactosyl-beta-D-galactosyl)-D- glycerol -> MGDG + alpha-D-Galactose  (cytosol)
   Genes: EGBHEG_09445

39. R05549, EC 3.2.1.22
   H2O + Manninotriose -> Melibiose + alpha-D-Galactose  (cytosol)
   Genes: EGBHEG_09445